N-Glycan biosynthesis in Niastella koreensis (strain DSM 17620 / KACC 11465 / GR20-10)
Subsystem of Path2Models BMID000000140932, a genome-scale metabolic model of Niastella koreensis (strain DSM 17620 / KACC 11465 / GR20-10). It holds 1 reaction and 2 genes.
The model assigns no subsystems; reactions are grouped by the KEGG pathway of their KEGG reaction, so a group may be only a fragment of its pathway. Arrows are two-way because the pipeline did not curate directions.

1. GDPmannose:dolichyl-phosphate O-beta-D-mannosyltransferase (MNXR59218_i), EC 2.4.1.83
   H(+) + GDP-alpha-D-mannose + Dolichyl phosphate ⇌ Dolichyl phosphate D-mannose + GDP(2-)  (intracellular)
   Genes: Niako_4421 or Niako_6502
   KEGG R01009

Genes: Niako_4421, Niako_6502